One subsystem of AGORA2 Staphylococcus epidermidis VCU123, a genome-scale metabolic model of Staphylococcus epidermidis VCU123, version 2.01: 11 reactions and 23 genes.

1. Glycine oxidase, EC 1.4.3.19
   Glycine + O2 -> Hydrogen peroxide + Iminoglycine  (cytosol)
   Genes: 904340.3.2005.peg

2. Thiazole synthase
   1-deoxy-D-xylulose 5-phosphate + Iminoglycine + Thiocarboxy-[ThiS protein] <-> 2-[(2R,5Z)-2-Carboxy-4-methylthiazol-5(2H)-ylidene]ethyl phosphate + 2 H2O + H+ + [ThiS protein]  (cytosol)
   Genes: 904340.3.2007.peg

3. Glycine oxidase, EC 1.4.3.19, 1.4.3.3
   Glycine + H2O + O2 -> glyoxylate + Hydrogen peroxide + Ammonium  (cytosol)
   Genes: SEVCU123_RS01705 or WP_002456682.1

4. thiazole phosphate synthesis
   ATP + L-cysteine + 1-deoxy-D-xylulose 5-phosphate + L-tyrosine -> 4-Hydroxy-benzyl alcohol + 4-Methyl-5-(2-phosphoethyl)-thiazole + L-alanine + AMP + CO2 + H2O + H+ + Diphosphate  (cytosol)
   Genes: SEVCU123_RS01695 and SEVCU123_RS01700 and (SEVCU123_RS08845 or WP_002468879.1 or EQW00_RS06155 [WP_001830848.1]) and SEVCU123_RS01690 and unknown genes

5. thiamine-phosphate diphosphorylase, EC 2.5.1.3
   2-Methyl-4-amino-5-hydroxymethylpyrimidine diphosphate + 4-Methyl-5-(2-phosphoethyl)-thiazole + H+ -> Diphosphate + Thiamin monophosphate  (cytosol)
   Genes: SEVCU123_RS01710 or SEVCU123_RS04060

6. thiamine-phosphate kinase, EC 2.7.4.16
   ATP + Thiamin monophosphate -> ADP + Thiamine diphosphate  (cytosol)
   Genes: SEVCU123_RS00960 or EQW00_RS10825 [WP_001832075.1]

7. Thiamine-phosphate diphosphorylase
   2-Methyl-4-amino-5-hydroxymethylpyrimidine diphosphate + 4-Methyl-5-[2-(phosphonooxy)ethyl]-1,3-thiazole-2-carboxylate + 2 H+ <-> CO2 + Diphosphate + Thiamin monophosphate  (cytosol)
   Genes: 904340.3.1540_5.peg or 904340.3.2004_5.peg

8. thiaminase, EC 3.5.99.2
   H2O + Thiamin -> 4-Amino-5-hydroxymethyl-2-methylpyrimidine + 4-Methyl-5-(2-hydroxyethyl)-thiazole + H+  (cytosol)
   Genes: SEVCU123_RS04075 or (nagB [WP_001832077.1] or SEVCU123_RS00480)

9. hydroxymethylpyrimidine kinase (ATP), EC 2.7.1.49
   4-Amino-5-hydroxymethyl-2-methylpyrimidine + ATP -> 4-Amino-2-methyl-5-phosphomethylpyrimidine + ADP + H+  (cytosol)
   Genes: SEVCU123_RS04070

10. phosphomethylpyrimidine kinase, EC 2.7.4.7
   4-Amino-2-methyl-5-phosphomethylpyrimidine + ATP -> 2-Methyl-4-amino-5-hydroxymethylpyrimidine diphosphate + ADP  (cytosol)
   Genes: 904340.3.1538_18.peg

11. hydroxyethylthiazole kinase, EC 2.7.1.50
   4-Methyl-5-(2-hydroxyethyl)-thiazole + ATP -> 4-Methyl-5-(2-phosphoethyl)-thiazole + ADP + H+  (cytosol)
   Genes: WP_001829971.1 or SEVCU123_RS04065

Subsystem: Thiamine metabolism